blankName (QuantitativeBiology/ai-hackathon-humangem): Isolated
Organism: Homo sapiens
158 reactions and 524 genes.

reaction | equation | compartment | EC | gene rule | PMID
cocaine benzoylhydrolase | cocaine + H2O → benzoate + ecgonine-methyl ester + H+ | cytosol | 3.1.1.1, 3.1.1.84, 3.1.1.56 | CES5A or CES3 or CES2 or CES1 | -
cocaine benzoylhydrolase | cocaine + H2O → benzoate + ecgonine-methyl ester + H+ | endoplasmic reticulum | 3.1.1.84 | CES2 | -
MAR08648 | ecgonine-methyl ester + H2O → ecgonine + H+ + methanol | endoplasmic reticulum | 3.1.1.3 | AADAC | -
MAR01404 | 8-peroxy-docosahexaenoate + H+ ⇌ DHA + O2- | cytosol | - | - | 10694406
MAR01403 | 7-peroxy-docosahexaenoate + H+ ⇌ DHA + O2- | cytosol | - | - | 10694406
MAR01405 | DHA + O2- → 10-peroxy-docosahexaenoate + H+ | cytosol | - | - | 10694406
MAR01415 | 10-peroxy-docosahexaenoate + ascorbate + O2 → 14-hydroperoxy-H4-neuroprostane + monodehydroascorbate | cytosol | - | - | 12088281, 10694406
MAR01428 | 14-hydroperoxy-H4-neuroprostane + ascorbate ⇌ 14-hydroxy-E4-neuroprostane + dehydroascorbic acid + H2O | cytosol | - | - | 12088281, 10694406
MAR01420 | 7-hydroperoxy-H4-neuroprostane + ascorbate ⇌ 7-hydroxy-E4-neuroprostane + dehydroascorbic acid + H2O | cytosol | - | - | 10694406, 12088281, 10694406, 12088281
MAR01421 | 7-hydroperoxy-H4-neuroprostane + ascorbate ⇌ 7-hydroxy-D4-neuroprostane + dehydroascorbic acid + H2O | cytosol | - | - | 12088281, 10694406
MAR01422 | 10-hydroperoxy-H4-neuroprostane + ascorbate ⇌ 10-hydroxy-E4-neuroprostane + dehydroascorbic acid + H2O | cytosol | - | - | 12088281, 10694406
MAR01423 | 10-hydroperoxy-H4-neuroprostane + ascorbate ⇌ 10-hydroxy-D4-neuroprostane + dehydroascorbic acid + H2O | cytosol | - | - | 12088281, 10694406
MAR01424 | 11-hydroperoxy-H4-neuroprostane + ascorbate ⇌ 11-hydroxy-E4-neuroprostane + dehydroascorbic acid + H2O | cytosol | - | - | 10694406, 12088281, 10694406, 12088281
MAR01425 | 11-hydroperoxy-H4-neuroprostane + ascorbate ⇌ 11-hydroxy-D4-neuroprostane + dehydroascorbic acid + H2O | cytosol | - | - | 12088281, 10694406
MAR01426 | 13-hydroperoxy-H4-neuroprostane + ascorbate ⇌ 13-hydroxy-E4-neuroprostane + dehydroascorbic acid + H2O | cytosol | - | - | 12088281, 10694406
MAR01429 | 14-hydroperoxy-H4-neuroprostane + ascorbate ⇌ 14-hydroxy-D4-neuroprostane + dehydroascorbic acid + H2O | cytosol | - | - | 12088281, 10694406
MAR01432 | 20-hydroperoxy-H4-neuroprostane + ascorbate ⇌ 20-hydroxy-D4-neuroprostane + dehydroascorbic acid + H2O | cytosol | - | - | 12088281, 10694406
MAR01433 | 20-hydroperoxy-H4-neuroprostane + ascorbate ⇌ 20-hydroxy-E4-neuroprostane + dehydroascorbic acid + H2O | cytosol | - | - | 12088281, 10694406
[peptide]-glycine,ascorbate:oxygen oxidoreductase (2-hydroxylating) | dehydroascorbic acid + H2O + peptidylamidoglycolate ⇌ ascorbate + O2 + peptidylglycine | cytosol | 1.14.17.3 | PAM | -
MAR01406 | 11-peroxy-docosahexaenoate + H+ ⇌ DHA + O2- | cytosol | - | - | 10694406
MAR01407 | 14-peroxy-docosahexaenoate + H+ ⇌ DHA + O2- | cytosol | - | - | 10694406
MAR01408 | 16-peroxy-docosahexaenoate + H+ ⇌ DHA + O2- | cytosol | - | - | 10694406
MAR01409 | 17-peroxy-docosahexaenoate + H+ ⇌ DHA + O2- | cytosol | - | - | 10694406
MAR01410 | 2 DHA + 3 O2 → 11-peroxy-docosahexaenoate + 4-hydroperoxy-H4-neuroprostane + H+ | cytosol | - | - | 12088281, 10694406
MAR01418 | 4-hydroperoxy-H4-neuroprostane + 2 H+ ⇌ 4-hydroxy-D4-neuroprostane + H2O | cytosol | - | - | 12088281, 10694406
MAR01419 | 4-hydroperoxy-H4-neuroprostane + 2 H+ ⇌ 4-hydroxy-E4-neuroprostane + H2O | cytosol | - | - | 12088281, 10694406
MAR01411 | 2 DHA + 3 O2 → 11-peroxy-docosahexaenoate + 7-hydroperoxy-H4-neuroprostane + H+ | cytosol | - | - | 12088281, 10694406
MAR01412 | 2 DHA + 3 O2 → 10-hydroperoxy-H4-neuroprostane + 14-peroxy-docosahexaenoate + H+ | cytosol | - | - | 12088281, 10694406
MAR01413 | 2 DHA + 3 O2 → 11-hydroperoxy-H4-neuroprostane + 7-peroxy-docosahexaenoate + H+ | cytosol | - | - | 12088281, 10694406
MAR01414 | 2 DHA + 3 O2 → 13-hydroperoxy-H4-neuroprostane + 17-peroxy-docosahexaenoate + H+ | cytosol | - | - | 12088281, 10694406
MAR01427 | 13-hydroperoxy-H4-neuroprostane + 2 H+ ⇌ 13-hydroxy-D4-neuroprostane + H2O | cytosol | - | - | 12088281, 10694406
MAR01416 | 2 DHA + 3 O2 → 14-peroxy-docosahexaenoate + 17-hydroperoxy-H4-neuroprostane + H+ | cytosol | - | - | 12088281, 10694406
MAR01430 | 17-hydroperoxy-H4-neuroprostane + 2 H+ ⇌ 17-hydroxy-E4-neuroprostane + H2O | cytosol | - | - | 12088281, 10694406
MAR01431 | 17-hydroperoxy-H4-neuroprostane + 2 H+ ⇌ 17-hydroxy-D4-neuroprostane + H2O | cytosol | - | - | 12088281, 10694406
MAR01417 | 2 DHA + 3 O2 → 16-peroxy-docosahexaenoate + 20-hydroperoxy-H4-neuroprostane + H+ | cytosol | - | - | 12088281, 10694406
Dextrin 6-alpha-D-glucanohydrolase | dextrin + H2O → dextrin(n-1) + glucose | cytosol | 3.2.1.3, 3.2.1.10 | SI or KANSL3 or SETD5 or EIF4EBP3 or MGAM | -
Isomaltose 6-alpha-D-glucanohydrolase | H2O + isomaltose → 2 glucose | extracellular | 3.2.1.10 | SI | 17194452
MAR09466 | 1-deoxy-1-(N6-lysino)-D-fructose + ATP ⇌ ADP + fructoselysine-3-phosphate + H+ | cytosol | 2.7.1.- | FAM20B or FN3KRP or NOL9 or FN3K or FGGY | 11016445, 11016445
MAR09467 | ADP + fructoseglycine-ketone-3-phosphate + H+ ⇌ ATP + fructoseglycine | cytosol | 2.7.1.- | FAM20B or FN3KRP or NOL9 or FN3K or FGGY | 11016445, 11016445
MAR09468 | H2O + neurotensin → neurotensin 1-10 + neurotensin 11-13 | cytosol | 3.4.24.16 | NLN | 11284698, 9257187, 8869556
MAR09469 | dynorphin A-(1-8) + H2O → dynorphin A-(1-5) + dynorphin A-(6-8) | cytosol | 3.4.24.15 | THOP1 | 11284698, 8373360
L-iditol:NAD+ 2-oxidoreductase | H+ + L-sorbose + NADH ⇌ L-iditol + NAD+ | cytosol | 1.1.1.14 | SORD | 6870831
2',3'-Cyclic UMP 3'-nucleotidohydrolase | 2,3-cyclic-UMP + H2O → 3-UMP + H+ | cytosol | 3.1.4.37 | CNP | 12225906, 12225906, 12225906, 12225906
MAR09472 | H2O + neuromedin B → neuromedin B(1-3) + neuromedin B(4-10) | cytosol | 3.4.14.9 | TPP1 | 12038963
MAR09473 | H2O + neuromedin N → leucine + neuromedin N(1-4) | cytosol | 3.4.17.1, 3.4.17.5 | CPA1 or CPA2 or CPA5 or CPA3 or CPA6 | 1309362
MAR09474 | hippurate + SAM → H+ + O-methylhippurate + SAH | cytosol | 2.1.1.6 | COMT or LRRC51 | 4436409
MAR09475 | 2 H2O + somatostatin → alanine + glycine + somatostatin fragment 3-14 | cytosol | 3.4.21.35 | KLK1 or KLK2 | 9355730
Hydrolysis of Alanylalanine | H2O + D-alanyl-D-alanine ⇌ 2 alanine | cytosol | - | CNDP2 or CNDP1 | 6993048, 4652039, 4919261, 20178671, 12473676
MAR09476 | H2O + TRH → 5-oxoproline + histidyl-prolinamide | cytosol | 3.4.19.6 | TRHDE | 10491199
MAR09477 | H2O + N-acetyl-seryl-aspartyl-lysyl-proline → lysyl-proline + N-acetyl-seryl-aspartate | cytosol | 3.4.15.1 | ACE | 11244003
MAR09478 | beta-casomorphin + H2O → beta-casomorphin (1-6) + isoleucine | cytosol | 3.4.15.- | ACE2 | 10969042, 11815627
MAR09479 | H2O + neocasomorphin → isoleucine + neocasomorphin (1-5) | cytosol | 3.4.15.- | ACE2 | 10969042, 11815627
MAR09480 | apelin-13 + H2O → apelin-(1-12) + phenylalanine | cytosol | 3.4.15.- | ACE2 | 11815627, 10969042, 11384769
MAR09481 | 2 H2O + kinetensin → kinetensin 1-7 + leucine + phenylalanine | cytosol | 3.4.21.39 | CMA1 | 1800960
MAR09482 | H2O + kinetensin → kinetensin 1-8 + leucine | cytosol | 3.4.17.1, 3.4.17.5 | CPA1 or CPA2 or CPA5 or CPA3 or CPA6 | 1800960
MAR09483 | 2 H2O + kinetensin → kinetensin 1-3 + kinetensin 4-8 + leucine | extracellular | 3.4.21.59 | TPSD1 or TPSAB1 or TPSB2 | 1800960
P1,P4-bis(5'-guanosyl)-tetraphosphate guanylylhydrolase | H2O + P1,P4-bis(5-guanosyl)-tetraphosphate → GMP + GTP + 2 H+ | cytosol | 3.6.1.17 | NUDT2 | -
[1,4-(N-Acetyl-beta-D-glucosaminyl)]n glycanohydrolase | chitin + H2O → chitin(n-1) + N-acetylglucosamine | cytosol | 3.2.1.14 | MANSC1 or CHI3L1 or CHIT1 or CHIA | -
glycoprotein-N-acetyl-D-glucosaminyl-phospho-D-mannose N-acetyl-D-glucosaminylphosphohydrolase | glycoprotein-N-acetyl-D-glucosaminyl-phospho-D-mannose + H2O ⇌ glycoprotein-phospho-D-mannose + N-acetylglucosamine | cytosol | 3.1.4.45 | NAGPA | -
NAD+:poly(adenosine diphosphate D-ribose)ADP-D-ribosyltransferase | (ADP-D-ribosyl)n+1-acceptor + NAD+ ⇌ (ADP-D-ribosyl)n-acceptor + H+ + nicotinamide | cytosol | 2.4.2.30 | (TNKS2 and TNKS) or PARP3 or PARP12 or PARP4 or ZC3HAV1 or PARP11 or PARP2 or PARP6 or PARP9 or PARP16 or PARP1 or PARP8 or TIPARP or PARP14 or PARP15 or PARP10 | -
Ubiquitin-C-terminal-thiolester hydrolase | H2O + ubiquitin C terminal thiolester → H+ + thiol + ubiquitin | cytosol | 3.1.2.15 | USP2 or USP28 or USP36 or USP13 or OTUD5 or USP33 or CYLD or USP40 or USP48 or USP14 or USP11 or USP10 or USP31 or USP42 or USP46 or USP5 or USP4 or USP9Y or USP34 or USP35 or USP45 or STAMBP or USP22 or USP9X or USP6 or USP29 or USP26 or USP30 or USP15 or USP37 or USP44 or USP20 or STAMBPL1 or USP8 or USP3 or USP21 or USP12 or USP43 or USP25 or USP16 or USP41P or USP24 or USP1 or USP49 or USP38 or USP47 or USP32 or USP19 or USP18 or USP7 or USP17L2 or USP17L5 or USP17L30 or USP17L26 or USP17L25 or USP17L28 or USP17L29 or USP17L24 or USP17L27 or USP51 or USP17L22 or USP27X | -
MAR09491 | [protein]-L-lysine + ATP + ubiquitin → [protein]-N-ubiquityllysine + AMP + PPi | cytosol | 6.3.2.19 | (RNF40 and RNF20) or (UBA2 and SAE1) or (RNF2 and RING1) or HECW1 or MYCBP2 or MYLIP or UBE3C or RNF216 or UBR7 or RNF14 or UBR2 or UBA6 or RNF19A or NEDD4L or NEDD4 or RNF126 or RAD18 or HLTF or UBE2D1 or CHFR or MKRN2 or UBE2T or UBE2A or UBE2K or ITCH or UBE2D4 or CNOT4 or RNF13 or HACE1 or HUWE1 or BRAP or MUL1 or RNF31 or HECTD1 or MARCHF2 or CDC34 or CCNB1IP1 or RNF125 or MIB1 or MID1 or MGRN1 or STUB1 or UBE2I or HERC1 or UBE2W or UBR5 or CBLL1 or NRF1 or UBE2R2 or NEURL1 or UBE2S or RNF167 or SMURF2 or UBE2D3 or UBE4A or CBL or RNF8 or RNF130 or UBE3A or CBLB or FANCL or BIRC6 or RNF19B or RNF146 or UBE2B or TRIM32 or RBBP6 or WWP1 or HECTD3 or UBR4 or HERC2 or UBE2M or UBE4B or UBA1 or UBE2D2 or TRAF7 or TRIM5 or UBE2G1 or RNF128 or MKRN1 or RNF138 or MDM2 or MARCHF7 or RNF144B or BARD1 or HECW2 or HERC3 or RNF185 or MARCHF9 or UBE2Q2 or CBLC or COP1 or UBR3 or MARCHF4 or UBA3 or MARCHF1 or MARCHF6 or RNF217 or SHPRH or UHRF2 or LRSAM1 or HERC4 or UBE3B or RNF144A or TRIP12 or TRIM11 or SH3RF1 or SH3RF2 or UBE2L6 or TRIM63 or UBE2Z or UBR1 or AMFR or UBE2J2 or UBE2Q1 or SYVN1 or ZSWIM2 or RNF149 or RNF25 or RCHY1 or RNF123 or RNF180 or HECTD2 or MARCHF8 or RAG1 or RNF187 or RFWD3 or UBE2E3 or UBE2E1 or RNF139 or SH3RF3 or MARCHF10 or MARCHF3 or UBE2C or CBLL2 or UBE2O or RNF152 or UBE2U or UBE2N or MKRN3 or ZNRF2 or RNF182 or PJA1 or SIAH2 or RNF41 or UBA7 or UBE2E2 or TTC3 or MARCHF11 or UBE2F or UBE2G2 or PRKN or UBE2L3 or ZNRF1 or UBE2H or NHLRC1 or RNF133 or SIAH1 or TRIM33 or MIB2 or TOPORS or MARCHF5 or WWP2 or SMURF1 or UBE2J1 or DZIP3 or PJA2 or RNF5 or NEURL1B or UBE2QL1 or RNF103 or RNF115 or UHRF1 | -
Peptidylproline cis-trans-isomerase | peptidylproline-(omega=0) ⇌ peptidylproline-(omega=180) | cytosol | 5.2.1.8 | (PPIE and PPWD1 and PPIL1 and PPIL3) or FKBP4 or FKBP6 or FKBP7 or FKBP1A or FKBP5 or PPIL2 or FKBP3 or PIN4 or FKBP8 or FKBP14 or PPIF or NKTR or FKBP1B or FKBP9 or PIN1 or PPIL4 or FKBP11 or PPIG or FKBP10 or CWC27 or PPIB or PPIC or PPID or PPIH or FKBP2 or PPIA or PPIAL4G or PPIAL4A or PPIAL4C or PPIAL4E | -
Acetyl-CoA:histone acetyltransferase | CoA + H+ + histone-N6-acetyl-L-lysine ⇌ acetyl-CoA + histone-L-lysine | cytosol | 2.3.1.48 | (CREBBP and NCOA3) or KAT6A or NCOA1 or EP300 or KAT8 or KAT2A or KAT2B or GTF3C4 or HAT1 or CDY2B or ELP3 or CLOCK or KAT7 or KAT6B or CDY1 or CDY1B or KAT5 or CDY2A or OGA | -
Acetyl-CoA:arylamine N-acetyltransferase | acetanilide + CoA ⇌ acetyl-CoA + aniline | cytosol | 2.3.1.5 | NAT2 or NAT1 | -
Protein-glutamine:amine gamma-glutamyltransferase | [protein]-L-glutamine + alkylamine → [protein]-N5-alkylglutamine + NH4+ | cytosol | 2.3.2.13 | TGM1 or TGM5 or F13A1 or TGM3 or F13B or TGM7 or TGM4 or TGM6 or TGM2 | -
P1,P3-bis(5'-adenosyl)-triphosphate adenylohydrolase | apppA + H2O → ADP + AMP + 2 H+ | cytosol | 3.6.1.29 | FHIT | -
S-palmitoylprotein hydrolase | H2O + S-palmitoylprotein → [protein]-L-cysteine + H+ + palmitate | cytosol | 3.1.2.22 | PPT1 or PPT2 or EGFL8 | -
DNA-6-O-methylguanine:protein-L-cysteine S-methyltransferase | [protein]-L-cysteine + DNA containing 6-O-methylguanine → [protein]-S-methyl-L-cysteine + DNA containing guanine | cytosol | 2.1.1.63 | MGMT | 34982531
S-Adenosyl-L-methionine:protein-L-isoaspartate O-methyltransferase | [protein]-L-isoaspartate-methyl ester + H+ + SAH ⇌ [protein]-L-isoaspartate + SAM | cytosol | 2.1.1.77 | PCMT1 | -
NADPH:ferricytochrome oxidoreductase | 2 ferrocytochrome C + H+ + NADP+ ⇌ 2 ferricytochrome C + NADPH | cytosol | 1.6.2.4 | POR | -
MAR09502 | H2O + oxytocin → glycinamide + H+ + oxytocin 1-8 | cytosol | 3.4.21.26 | PREP | -
ATP:rhodopsin phosphotransferase | ATP + rhodopsin → ADP + phosphorhodopsin | cytosol | 2.7.11.14 | GRK7 or GRK1 | -
S-Adenosyl-L-methionine:thiopurine S-methyltransferase | 6-methylmercaptopurine + H+ + SAH ⇌ SAM + thiopurine | cytosol | 2.1.1.67 | TPMT | -
alpha-tubulin:L-tyrosine ligase (ADP-forming) | ADP + alpha tubulin + H+ + Pi ⇌ ATP + detyrosinated alpha-tubulin + tyrosine | cytosol | 6.3.2.25 | TTL or BRPF1 | -
Polynucleotide 3'-phosphohydrolase | 3-phosphopolynucleotide + H2O → Pi + polynucleotide | cytosol | 3.1.3.32 | PNKP | -
5'-Phosphopolynucleotide 5'-phosphohydrolase | 5-phosphopolynucleotide + H2O → Pi + polynucleotide | cytosol | 3.1.3.33 | RNGTT | -
GTP:mRNA guanylyltransferase | (5)ppPur-mRNA + GTP → G(5)pppR-RNA + PPi | cytosol | 2.7.7.50 | RNGTT | -
S-adenosyl-L-methionine:mRNA (guanine-N7-)-methyltransferase | G(5)pppR-RNA + SAM ⇌ m7G(5')pppR-RNA + SAH | cytosol | 2.1.1.56 | RNMT | -
S-adenosyl-L-methionine:5-(N7-methyl 5-triphosphoguanosine)-(purine-ribonucleotide)-[mRNA] 2-O-methyltransferase | H+ + m7G(5')pppRm-RNA (mRNA containing a 2'-O-methylpurine cap) + SAH ⇌ m7G(5')pppR-RNA + SAM | cytosol | 2.1.1.57 | CMTR1 | -
S-Adenosyl-L-methionine:mRNA (2'-O-methyladenosine-N6-)-methyltransferase | H+ + m7G(5')pppm6Am (mRNA containing an N6,2'-O-dimethyladenosine cap) + SAH ⇌ m7G(5')pppAm + SAM | cytosol | 2.1.1.62 | METTL3 | -
Tetradecanoyl-CoA:glycylpeptide N-tetradecanoyltransferase | CoA + N-tetradecanoylglycylpeptide ⇌ glycylpeptide + myristoyl-CoA | cytosol | 2.3.1.97 | NMT1 or NMT2 | -
Nomega,Nomega'-dimethyl-L-arginine dimethylamidohydrolase | H2O + NG,NG-dimethyl-L-arginine → citrulline + dimethylamine | cytosol | 3.5.3.18 | DDAH1 or DDAH2 | -
N,N,N-trimethylamine,NADPH:oxygen oxidoreductase (N-oxide-forming) | NADPH + O2 + trimethylamine → H2O + NADP+ + trimethylamine-N-oxide | cytosol | 1.14.13.8 | FMO3 or FMO1 or FMO4 or FMO2 or FMO5 | -
N-Acyl-O-acetylneuraminate O-acetylesterase | H2O + N-acetyl-O-acetylneuraminate → acetate + N-acetylneuraminate | cytosol | 3.1.1.53 | SIAE | -
tRNA-guanosine34:queuine tRNA-D-ribosyltransferase | guanine + tRNA-queuine ⇌ queuine + tRNA-guanine | cytosol | 2.4.2.29 | QTRT2 or QTRT1 | -
S-Adenosyl-L-methionine:tRNA guanine N2-methyltransferase | H+ + SAH + tRNA containing N2-methylguanine ⇌ SAM + tRNA-guanine | cytosol | 2.1.1.214, 2.1.1.215, 2.1.1.216 | TRMT11 or TRMT1 | -
S-Adenosyl-L-methionine:tRNA guanine N7-methyltransferase | SAH + tRNA containing N7-methylguanine ⇌ SAM + tRNA-guanine | cytosol | 2.1.1.33 | METTL1 | -
S-adenosyl-L-methionine:tRNA 5-methylaminomethyl-2-thiouridine methyltransferase | H+ + SAH + tRNA containing 5-methylaminomethyl-2-thiouridylate ⇌ SAM + tRNA containing 5-aminomethyl-2-thiouridine | cytosol | 2.8.1.- | TRMU | -
Aminoacyl-tRNA aminoacylhydrolase | H2O + N-substituted aminoacyl tRNA → N-substituted amino acid + tRNA | cytosol | 3.1.1.29 | PTRH2 or MRPL58 or PTRH1 | -
delta2-isopentenyl-diphosphate:tRNA isopentenyltransferase | dimethylallyl-PP + tRNA → PPi + tRNA containing 6-isopentenyladenosine | cytosol | 2.5.1.75 | TRIT1 | -
tRNA-uridine uracilmutase | tRNA-pseudouridine ⇌ tRNA-uridine | cytosol | 5.4.99.12 | PUS1 | -
MAR09525 | arsenite + SAM ⇌ H+ + methylarsonate + SAH | cytosol | 2.1.1.137 | AS3MT | -
ATP:beta-adrenergic-receptor phosphotransferase | [beta-adrenergic-receptor] + ATP + H+ → ADP + phospho-[beta adrenergic receptor] | cytosol | 2.7.11.15 | GRK3 or GRK2 | -
N-Acetylmuramoyl-Ala amidohydrolase | H2O + N-acetylmuramoyl-ala → alanine + N-acetylmuramate | cytosol | 3.5.1.28 | PGLYRP1 or PGLYRP3 or PGLYRP2 or PGLYRP4 | -
N4-(beta-N-Acetyl-D-glucosaminyl)-L-asparagine amidohydrolase | H2O + N4-(acetyl-beta-D-glucosaminyl)asparagine → aspartate + H+ + N-acetyl-beta-D-glucosaminylamine | cytosol | 3.5.1.26 | AGA | -
N-linked-glycopeptide-(N-acetyl-beta-D-glucosaminyl)-L-asparagine amidohydrolase | 4-N-(n-acetyl-D-glucosaminyl)-protein + H2O → N-acetyl-beta-D-glucosaminylamine + peptide-L-aspartate | cytosol | 3.5.1.52 | NGLY1 | -
Peptide-L-aspartate,2-oxoglutarate:oxygen oxidoreductase (3-hydroxylating) | AKG + O2 + peptide-L-aspartate → CO2 + peptide-3-hydroxy-L-aspartate + succinate | cytosol | 1.14.11.16 | HIF1AN or ASPH | -
Indole-3-acetamide amidohydrolase | (indol-3-yl)acetamide + H2O → H+ + indoleacetate + NH3 | cytosol | 3.5.1.4 | FAAH2 | -
ATP:[3-methyl-2-oxobutanoate dehydrogenase (lipoamide)] phosphotransferase | 3-methyl-2-oxobutanoate-dehydrogenase-phosphate + ADP ⇌ 3-methyl-2-oxobutanoate-dehydrogenase + ATP + H+ | cytosol | 2.7.11.4 | BCKDK | -
sn-Glycero-3-phospho-1-inositol inositolphosphohydrolase | H2O + sn-glycero-3-phospho-1-inositol → glycerol + H+ + inositol-1-phosphate | cytosol | 3.1.4.43 | GDPD2 or ANXA3 | -
1-(sn-glycero-3-phospho)-1D-myo-inositol glycerophosphohydrolase | H2O + sn-glycero-3-phospho-1-inositol → H+ + inositol + sn-glycerol-3-phosphate | cytosol | 3.1.4.44 | GDE1 | -
NADH:(quinone-acceptor) oxidoreductase | H+ + NADH + vitamin K ⇌ NAD+ + reduced vitamin K | cytosol | 1.6.5.2, 1.10.99.2 | NQO2 or NQO1 | -
L-arginyl-tRNA(Arg):protein arginyltransferase | H+ + L-arginyl-protein + tRNA(arg) ⇌ [protein] + L-arginyl-tRNA(arg) | cytosol | 2.3.2.8 | ATE1 | -
L-Glutaminyl-peptide gamma-gluramyltransferase (cyclizing) | L-glutaminyl-peptide → 5-oxoprolyl-peptide + NH3 | cytosol | 2.3.2.5 | QPCT | -
peptide-L-methionine:thioredoxin-disulfide S-oxidoreductase [L-methionine (S)-S-oxide-forming] | H2O + oxidized thioredoxin + peptide-L-methionine ⇌ peptide-L-methionine-(S)-S-oxide + thioredoxin | cytosol | 1.8.4.11 | MSRA | -
protein-L-lysine:oxygen 6-oxidoreductase (deaminating) | H2O + O2 + peptidyl-L-lysyl-peptide → H2O2 + NH4+ + peptidyl-allysyl-peptide | cytosol | 1.4.3.13 | LOX or LOXL2 | -
RNA-3'-phosphate:RNA ligase (cyclizing, AMP-forming) | ATP + RNA-3-terminal-phosphate → AMP + PPi + RNA-terminal-2,3-cyclic-phosphate | cytosol | 6.5.1.4 | RTCA | -
UDP-N-acetyl-D-glucosamine:lysosomal-enzyme N-acetylglucosaminephosphotransferase | lysosomal-enzyme-D-mannose + UDP-N-acetylglucosamine ⇌ lysosomal-enzyme-N-acetyl-D-glucosaminyl-phospho-D-mannose + UMP | cytosol | 2.7.8.17 | GNPTAB | -
S-Adenosyl-L-methionine:2-(3-carboxy-3-aminopropyl)-L-histidine methyltransferase | H+ + peptide-2-[3-carboxy-3-(methylammonio)propyl]-L-histidine + SAH ⇌ peptide-2-(3-carboxy-3-aminopropyl)-L-histidine + SAM | cytosol | 2.1.1.98 | DPH5 | -
[methionine synthase]-methylcob(I)alamin,S-adenosylhomocysteine:NADP+ oxidoreductase | 2 [methionine synthase]-cob(II)alamin + NADPH + 2 SAM ⇌ 2 [methionine synthase]-methylcob(I)alamin + H+ + NADP+ + 2 SAH | cytosol | 1.16.1.8 | MTRR | -
Formyl-L-methionyl peptide amidohydrolase | formyl-L-methionyl-peptide + H2O → formate + H+ + methionyl-peptide | cytosol | 3.5.1.88 | PDF | -
diphospho-myo-inositol-polyphosphate diphosphohydrolase | diphospho-myo-inositol-polyphosphate + H2O → H+ + myo-inositol-polyphosphate + Pi | cytosol | 3.6.1.52 | NUDT10 or NUDT4 or NUDT11 or NUDT3 | -
MAR09553 | AKG + O2 + procollagen-L-lysine → CO2 + procollagen-5-hydroxy-L-lysine + succinate | cytosol | 1.14.11.4 | PLOD1 or PLOD3 or PLOD2 | -
GTP:5-hydroxy-L-lysine O-phosphotransferase | GTP + L-hydroxylysine ⇌ GDP + 5-Phosphonooxy-L-lysine | cytosol | 2.7.1.81 | HYKK | -
(5R)-5-phosphooxy-L-lysine phosphate-lyase (deaminating | H2O + 5-Phosphonooxy-L-lysine → 2-aminoadipate 6-semialdehyde + H+ + NH3 + Pi | cytosol | 4.2.3.134 | PHYKPL | -
acyloxyacyl hydrolase | 3-(acyloxy)acyl group of bacterial toxin + 2 H2O → 3-hydroxyacyl group of bacterial toxin + 2 H+ + 2 fatty acid pool | cytosol | 3.1.1.77 | AOAH | -
beta-D-Glucosyl-2-coumarinate glucohydrolase | cis-beta-D-glucosyl-2-hydroxycinnamate + H2O → cis-2-hydroxycinnamate + glucose + H+ | cytosol | 3.2.1.21 | GBA3 | -
MAR09556 | H2O + lactose-6-phosphate → lactose + Pi | extracellular | 3.2.1.23 | LCT and GLB1L and GLB1 and TMPPE | 3109378
N-acetyl-L-glutamate-5-semialdehyde:NADP+ 5-oxidoreductase (phosphrylating) | H+ + N-acetyl-L-glutamate-5-phosphate + NADPH → N-acetyl-L-glutamate 5-semialdehyde + NADP+ + Pi | mitochondria | 1.2.1.41 | ALDH18A1 | -
2-phosphoglycolate phosphohydrolase | 2-phosphoglycolate + H2O → glycolate + Pi | cytosol | 3.1.3.18 | PGP | -
CTP:choline-phosphate cytidylyltransferase | CTP + H+ + N-trimethyl-2-aminoethylphosphonate → CMP-N-trimethyl-2-aminoethylphosphonate + PPi | cytosol | 2.7.7.15 | PCYT1B or PCYT1A | -
CTP:ethanolamine-phosphate cytidylyltransferase | 2-aminoethylphosphonate + CTP + H+ → CMP-2-aminoethylphosphonate + PPi | cytosol | 2.7.7.14 | PCYT2 | -
retinyl-palmitate palmitohydrolase | H2O + retinyl palmitate → H+ + palmitate + retinol | extracellular | - | CLPS | 10769148, 8017323
MAR09562 | N-methylputrescine + O2 → 1-methylpyrrolinium + H+ + H2O2 + NH3 | cytosol | 1.4.3.6, 1.4.3.21, 1.4.3.22 | AOC1 or AOC3 or AOC2 | -
Aldehyde:NAD+ oxidoreductase | H2O + NAD+ + perillyl aldehyde → 2 H+ + NADH + perillic acid | cytosol | 1.2.1.3 | ALDH3A2 or ALDH2 or ALDH1B1 or ALDH9A1 or ALDH7A1 | -
Aldehyde:NAD+ oxidoreductase | H2O + NAD+ + perillyl aldehyde → 2 H+ + NADH + perillic acid | mitochondria | 1.2.1.4, 1.2.1.5 | ALDH2 or ALDH1B1 or ALDH7A1 | -
trans-2-Methyl-5-isopropylhexa-2,5-dienoyl-CoA hydro-lyase | H2O + trans-2-methyl-5-isopropylhexa-2,5-dienoyl-CoA → 3-hydroxy-2,6-dimethyl-5-methylene-heptanoyl-CoA | mitochondria | 4.2.1.18 | AUH | -
trans-2-Methyl-5-isopropylhexa-2,5-dienoyl-CoA hydro-lyase | H2O + trans-2-methyl-5-isopropylhexa-2,5-dienoyl-CoA → 3-hydroxy-2,6-dimethyl-5-methylene-heptanoyl-CoA | peroxisome | 5.3.3.-, 5.3.3.8 | ECH1 or EHHADH | -
3-hydroxy-2,6-dimethyl-5-methylene-heptanoyl-CoA hydro-lyase | cis-2-methyl-5-isopropylhexa-2,5-dienoyl-CoA + H2O → 3-hydroxy-2,6-dimethyl-5-methylene-heptanoyl-CoA | mitochondria | 4.2.1.18 | AUH | -
3-hydroxy-2,6-dimethyl-5-methylene-heptanoyl-CoA hydro-lyase | cis-2-methyl-5-isopropylhexa-2,5-dienoyl-CoA + H2O → 3-hydroxy-2,6-dimethyl-5-methylene-heptanoyl-CoA | peroxisome | - | ECH1 or EHHADH | -
P1,P4-bis(5'-adenosyl)-tetraphosphate adenylohydrolase | H2O + P1,P4-bis(5-adenosyl)-tetraphosphate → AMP + ATP + 2 H+ | cytosol | 3.6.1.17 | NUDT2 | -
(5-glutamyl)-peptide:amino-acid 5-glutamyltransferase | gamma-glutamyl-beta-cyanoalanine + H2O → glutamate + H+ + L-3-cyanoalanine | extracellular | 2.3.2.2 | GGT5 or GGT1 or GGTLC2 or GGT7 or GGT6 or GGTLC3 | 1968061
gamma-glutamyl-beta-aminopropiononitrile amidohydrolase | glutamate + 2 H+ + L-3-cyanoalanine → CO2 + gamma-glutamyl-3-aminopropiononitrile + H2O | extracellular | 2.3.2.2 | GGT5 or GGT1 or GGTLC2 or GGT7 or GGT6 or GGTLC3 | 1968061
MAR09573 | 4-hydroxy-all-trans-retinyl-acetate + UDP-glucuronate → H+ + rac-4-hydroxy-4-O-(beta-D-glucuronide)-all-trans-retinyl-acetate + UDP | cytosol | 2.4.1.17 | UGT2B10 or UGT2A3 or UGT2B28 or UGT3A1 or UGT2B4 or UGT1A6 or UGT3A2 or UGT2B7 or UGT2A1 or UGT2B15 or UGT2B17 or UGT2B11 or UGT1A5 or UGT1A9 or UGT1A1 or UGT1A8 or UGT1A10 or UGT1A3 or UGT1A7 or UGT1A4 | 10702251
MAR09574 | 4-hydroxy-all-trans-retinyl-acetate + UDP-glucuronate → H+ + rac-4-hydroxy-4-O-(beta-D-glucuronide)-all-trans-retinyl-acetate + UDP | endoplasmic reticulum | 2.4.1.17 | UGT2B10 or UGT2A3 or UGT2B28 or UGT3A1 or UGT2B4 or UGT1A6 or UGT3A2 or UGT2B7 or UGT2A1 or UGT2B15 or UGT2B17 or UGT2B11 or UGT1A5 or UGT1A9 or UGT1A1 or UGT1A8 or UGT1A10 or UGT1A3 or UGT1A7 or UGT1A4 | 10702251
5-methyltetrahydropteroyltri-L-glutamate:L-selenohomocysteine Se-methyltransferase | 5-methyltetrahydropteroyltri-L-glutamate + selenohomocysteine → selenomethionine + tetrahydropteroyltri-L-glutamate | cytosol | 2.1.1.13 | MTR | -
Formation of Alanylalanine | ATP + 2 D-alanine → ADP + H+ + Pi + D-alanyl-D-alanine | cytosol | 6.3.2.4 | - | -
glutathione:insulin oxidoreductase | 2 GSH + insulin-(SS) → GSSG + Insulin-(SH)2 | cytosol | 5.3.4.1 | PDIA5 or PDIA6 or PDIA4 or TMX3 or PDIA3 or P4HB | -
MAR20009 | H+ + NADH + 1,4-benzoquinone → NAD+ + hydroquinone | nucleus | 1.1.1.328, 1.11.1.1, 1.6.5.2 | ADH4 | -
MAR20010 | H+ + NADH + 1,4-benzoquinone → NAD+ + hydroquinone | cytosol | 1.1.1.328, 1.11.1.1, 1.6.5.2 | ADH4 | -
MAR20013 | AKG + (S)-3-hydroxybutanoate → acetoacetate + (R)-2-hydroxyglutarate | mitochondria | 1.1.99.24 | ADHFE1 | -
MAR20044 | hydroxymethylglutathione + NADP+ → formylglutathione + H+ + NADPH | cytosol | 1.1.1.284 | ADH5 | -
MAR20099 | H2O + 2-O-acetyl-ADP-D-ribose → H+ + acetate + ADP-ribose | nucleus | 3.1.1.106 | MACROD2 or MACROD1 or OARD1 | -
MAR20100 | H2O + alpha-NAD(+) → H+ + ADP-ribose + nicotinamide | nucleus | - | MACROD2 or MACROD1 or OARD1 | -
MAR20101 | H2O + 3-O-acetyl-ADP-D-ribose → H+ + acetate + ADP-ribose | nucleus | 3.1.1.106 | MACROD1 | -
MAR20102 | 2-Trans,6-Trans,10-Trans-Geranylgeranyl Diphosphate + menadiol → PPi + menaquinol-4 | cytosol | - | UBIAD1 | -
MAR20103 | 2-Trans,6-Trans,10-Trans-Geranylgeranyl Diphosphate + menadiol → PPi + menaquinol-4 | endoplasmic reticulum | - | UBIAD1 | -
MAR20104 | 2-Trans,6-Trans,10-Trans-Geranylgeranyl Diphosphate + menadiol → menaquinol-4 + PPi | Golgi apparatus | - | UBIAD1 | -
MAR20105 | 2-Trans,6-Trans,10-Trans-Geranylgeranyl Diphosphate + menadiol → PPi + menaquinol-4 | nucleus | - | UBIAD1 | -
ATP:phosphorylase-b phosphotransferase | 2 [phosphorylase B] + 4 ATP → [phosphorylase A] + 4 ADP | cytosol | 2.7.11.19 | (PHKA1 and PHKB and PHKG1) or PHKA2 or CALM2 or PHKG2 or CALM3 or CALM1 | -
[Phosphorylase a] phosphohydrolase | [phosphorylase A] + 4 H2O → 2 [phosphorylase B] + 4 H+ + 4 Pi | cytosol | 3.1.3.17 | - | -
ATP:myosin-light-chain O-phosphotransferase | MAM00190c + ATP → [myosin light chain]-phosphate + ADP | cytosol | 2.7.11.18 | MYLK or MYLK2 or MYLK3 or MYLK4 | -
[Myosin-light-chain]-phosphate phosphohydrolase | [myosin light chain]-phosphate + H2O → MAM00190c + H+ + Pi | cytosol | 3.1.3.53 | - | -
[Pyruvate dehydrogenase (lipoamide)]-phosphate phosphohydrolase | [pyruvate dehydrogenase (acetyl transferring)]-phosphate + H2O → [pyruvate dehydrogenase (acetyl transferring)] + Pi | cytosol | 3.1.3.43 | PDP1 or PDP2 | -
ATP:[pyruvate dehydrogenase (lipoamide)] phosphotransferase | [pyruvate dehydrogenase (acetyl transferring)] + ATP → [pyruvate dehydrogenase (acetyl transferring)]-phosphate + ADP + H+ | cytosol | 2.7.11.2 | PDK4 or PDK2 or PDK3 or PDK1 | -
Vitamin K:oxidized-dithiothreitol oxidoreductase | H2O + oxidized dithiothreitol + vitamin K → dithiothreitol + vitamin K epoxide | cytosol | 1.1.4.1 | VKORC1 | -
MAR09540 | dithiothreitol + selenocysteine → alanine + H+ + oxidized dithiothreitol + selenide | cytosol | 4.4.1.16 | SCLY | -